A KEGG organism pathway
Organism: Synechocystis sp. PCC 6803 GT-I (Prokaryotes > Bacteria > Cyanobacteriota > Synechocystis)
Projected from a reference pathway through KEGG orthologs, so not all of it need apply to this organism.

[Reactions]
* Succinate + Quinone => Fumarate + Hydroquinone. Quinone + Succinate <=> Hydroquinone + Fumarate (R02164, EC 1.3.5.1). Catalysed by succinate dehydrogenase flavoprotein subunit: frdA (SYNGTI_0945); succinate dehydrogenase iron-sulfur subunit: sdhB (SYNGTI_2570), sdhB (SYNGTI_1195); succinate dehydrogenase cytochrome b subunit: hdrB (SYNGTI_2456).
* Ubiquinone + NADH + H+ => Ubiquinol + NAD+. Ubiquinone + NADH + H+ + 4 H+ <=> Ubiquinol + NAD+ + 4 H+ (R11945, EC 7.1.1.2). Catalysed by NAD(P)H-quinone oxidoreductase subunit 1: ndhA (SYNGTI_2921); NAD(P)H-quinone oxidoreductase subunit 2: ndhB (SYNGTI_0145); NAD(P)H-quinone oxidoreductase subunit 3: ndhC (SYNGTI_1708); NAD(P)H-quinone oxidoreductase subunit 4: ndhD3 (SYNGTI_0860), ndhD1 (SYNGTI_2073), ndhD4 (SYNGTI_2844), ndhD2 (SYNGTI_0262); NAD(P)H-quinone oxidoreductase subunit 4L: ndhE (SYNGTI_2918); NAD(P)H-quinone oxidoreductase subunit 5: ndhF3 (SYNGTI_0861), ndhF1 (SYNGTI_2567), ndhF4 (SYNGTI_2845); NAD(P)H-quinone oxidoreductase subunit 6: ndhG (SYNGTI_2919); NAD(P)H-quinone oxidoreductase subunit H: ndhH (SYNGTI_1363); NAD(P)H-quinone oxidoreductase subunit I: ndhI (SYNGTI_2920); NAD(P)H-quinone oxidoreductase subunit J: ndhJ (SYNGTI_1710); NAD(P)H-quinone oxidoreductase subunit K: ndhK (SYNGTI_1709); NAD(P)H-quinone oxidoreductase subunit L: ndhL (SYNGTI_1548); NAD(P)H-quinone oxidoreductase subunit M: slr1623 (SYNGTI_1858); NAD(P)H-quinone oxidoreductase subunit N: sll1262 (SYNGTI_1570); bidirectional [NiFe] hydrogenase diaphorase subunit: sll1220 (SYNGTI_1523); bidirectional [NiFe] hydrogenase diaphorase subunit: hoxF (SYNGTI_1522); bidirectional [NiFe] hydrogenase diaphorase subunit: hoxU (SYNGTI_1520).

[Other genes on the map]
* ndb (SYNGTI_3017): type 2 NADH dehydrogenase [K03885; EC 1.6.5.9]
* ndh (SYNGTI_1211): NADH dehydrogenase [K03885; EC 1.6.5.9]
* ctaB (SYNGTI_1606): cytochrome c oxidase folding protein [K02257; EC 2.5.1.141]
* ctaE (SYNGTI_0715): cytochrome c oxidase subunit III [K02276; EC 7.1.1.9]
* ctaE (SYNGTI_1396): cytochrome c oxidase subunit III [K02276; EC 7.1.1.9]
* ctaD (SYNGTI_0714): cytochrome c oxidase subunit I [K02274; EC 7.1.1.9]
* ctaD (SYNGTI_1395): cytochrome c oxidase subunit I [K02274; EC 7.1.1.9]
* ctaC (SYNGTI_0713): cytochrome c oxidase subunit II [K02275; EC 7.1.1.9]
* ctaC (SYNGTI_1544): cytochrome c oxidase subunit II [K02275; EC 7.1.1.9]
* sll1898 (SYNGTI_1607): hypothetical protein [K02259; EC 1.17.99.9]
* cydA (SYNGTI_0610): cytochrome oxidase d subunit I [K00425; EC 7.1.1.7]
* cydB (SYNGTI_0611): cytochrome oxidase d subunit II [K00426; EC 7.1.1.7]
* atpA (SYNGTI_0159): ATP synthase a subunit [K02111; EC 7.1.2.2, 7.2.2.1]
* atpB (SYNGTI_1512): ATP synthase beta subunit [K02112; EC 7.1.2.2, 7.2.2.1]
* atpC (SYNGTI_0158): ATP synthase g subunit [K02115]
* atpD (SYNGTI_0160): ATP synthase d subunit [K02113]
* atpE (SYNGTI_1513): ATP synthase epsilon subunit [K02114]
* atpI (SYNGTI_0164): ATP synthase subunit a [K02108]
* atpF (SYNGTI_0161): ATP synthase subunit b [K02109]
* atpG (SYNGTI_0162): ATP synthase subunit b' [K02109]
* atpH (SYNGTI_0163): ATP synthase subunit c [K02110]
* ppa (SYNGTI_1857): inorganic pyrophosphatase [K01507; EC 3.6.1.1]
* ppk (SYNGTI_2697): polyphosphate kinase [K00937; EC 2.7.4.1]

[Compounds on the reference map, across all species]
H2O; ATP; NAD+; NADH; Oxygen; ADP; Orthophosphate; Diphosphate; Succinate; FMN; H+; Fumarate; Ubiquinol; Ubiquinone; Cytochrome c; Triphosphate

This pathway is Oxidative phosphorylation - Synechocystis sp. PCC 6803 GT-I.
KEGG pathway syt00190
Class: Metabolism > Energy metabolism

[Modules complete in this genome]
* NAD(P)H:quinone oxidoreductase, chloroplasts and cyanobacteria (M00145)
* Cytochrome c oxidase, prokaryotes (M00155)
* F-type ATPase, prokaryotes and chloroplasts (M00157)
